Cholesterol metabolism in Homo sapiens
Subsystem of blankName (saracardoso/Metabolic_Models), a genome-scale metabolic model of Homo sapiens. It holds 57 reactions and 31 genes.

reaction | equation | compartment | EC | gene rule | PMID
MAR01437 | acetoacetyl-CoA + acetyl-CoA + H2O => CoA + H+ + HMG-CoA | cytosol | 2.3.3.10 | HMGCS1 | 7913309, 11087424, 11108725, 1358203, 7893153
MAR01451 | (R)-5-diphosphomevalonate + ATP => ADP + CO2 + isopentenyl-pPP + Pi | cytosol | 4.1.1.33 | MVD | 8626466, 11108725, 12121718, 12520181, 12736493, 12913254, 14972328, 15467276, 17180682, 8626466, 9375384
MAR01457 | dimethylallyl-PP + isopentenyl-pPP => geranyl-PP + PPi | cytosol | 2.5.1.1, 2.5.1.10, 2.5.1.29 | GGPS1 or FDPS | 10026212, 9741684, 16684881, 11108725, 12121718, 17180682, 7295734, 8119922, 8188698
MAR01460 | geranyl-PP + isopentenyl-pPP => farnesyl-PP + PPi | cytosol | 2.5.1.1, 2.5.1.10, 2.5.1.29 | GGPS1 or FDPS | 10026212, 9741684, 16684881, 11108725, 12121718, 17180682, 7295734, 8119922, 8188698
MAR01531 | H+ + NADH + O2 + provitamin D3 => 27alpha-hydroxy-7-dehydrocholesterol + H2O + NAD+ | cytosol | 1.14.13.15 | CYP27A1 | 11254748, 12581873 Closed in the default model.
MAR01570 | H+ + NADPH + zymosterol => cholestenol + NADP+ | cytosol | 1.3.1.72 | DHCR24 | 12162789, 9291139, 9638657 Closed in the default model.
MAR01577 | HMG-CoA => acetoacetate + acetyl-CoA | mitochondria | 4.1.3.4 | HMGCL or HMGCLL1 | 8440722, 164460, 8440722 Closed in the default model.
MAR01576 | acetoacetate + ATP + CoA => acetoacetyl-CoA + AMP + PPi | mitochondria | 6.2.1.16 | AACS | 4073493 Closed in the default model.
MAR03105 | acetoacetyl-CoA + CoA <=> 2 acetyl-CoA | peroxisome | 2.3.1.9 | ACAT2 | 10064897, 10806397, 1121274, 11330060, 15733928, 1679347, 16927236, 17236799, 1735445, 1979337, 3194209, 6131897, 6378901, 7911016, 8241273
MAR04630 | 2 H+ + HMG-CoA + 2 NADPH => (R)-mevalonate + CoA + 2 NADP+ | peroxisome | 1.1.1.34 | HMGCR | 10698924, 11108725, 12454262, 3745272, 3883347 Closed in the default model.
Mevalonate Kinase (ATP) | (R)-mevalonate + ATP => ADP + H+ + (R)-5-phosphomevalonate | peroxisome | 2.7.1.36 | MVK | 11111079
Phosphomevalonate Kinase | ATP + (R)-5-phosphomevalonate => ADP + (R)-5-diphosphomevalonate | peroxisome | 2.7.4.2 | PMVK | 11111079
Diphosphomevalonate Decarboxylase | ATP + (R)-5-diphosphomevalonate => ADP + CO2 + isopentenyl-pPP + Pi | peroxisome | 4.1.1.33 | MVD | 8188698
Dimethylallyltranstransferase | isopentenyl-pPP + dimethylallyl-PP => PPi + geranyl-PP | peroxisome | 2.5.1.1 | FDPS | 8188698
Geranyltranstransferase | isopentenyl-pPP + geranyl-PP => PPi + farnesyl-PP | peroxisome | 2.5.1.10 | FDPS | 8188698
Isopentenyl-Diphosphate D-Isomerase | isopentenyl-pPP <=> dimethylallyl-PP | peroxisome | 5.3.3.2 | IDI1 or IDI2 | 11111079
Hydroxymethylglutaryl Coenzyme A Lyase | HMG-CoA => acetyl-CoA + acetoacetate | peroxisome | 4.1.3.4 | HMGCL | 11111079
Cytochrome P450 Lanosterol 14-Alpha-Demethylase (NADP) | 2 H+ + lanosterol + 3 NADPH + 3 O2 => 4,4-dimethyl-5alpha-cholesta-8,14,24-trien-3beta-ol + formate + 4 H2O + 3 NADP+ | cytosol | 1.14.14.1 | CYP4F8 | 10405341
Cholesterol Monooxygenase | cholesterol + H+ + NADPH + O2 => H2O + NADP+ + 20-hydroxycholesterol | mitochondria | - | - | 1525048 Closed in the default model.
Squalene Synthase | H+ + NADPH + 2 farnesyl-PP => NADP+ + 2 PPi + squalene | endoplasmic reticulum | 2.5.1.21 | FDFT1 | 1318747
Squalene Epoxidase, Endoplasmic Reticular (NADP) | H+ + NADPH + O2 + squalene => H2O + NADP+ + squalene 2,3-oxide | endoplasmic reticulum | 1.14.99.7 | SQLE | 1964954
Lanosterol Synthase | squalene 2,3-oxide => lanosterol | endoplasmic reticulum | 5.4.99.7 | LSS | 17925399, 17925400, 18830876, 18830877
Lanosterol, NADPH:Oxygen Oxidoreductase (14-Methyl Cleaving) | 2 H+ + 3 NADPH + 3 O2 + lanosterol => formate + 4 H2O + 3 NADP+ + 4,4-dimethyl-5alpha-cholesta-8,14,24-trien-3beta-ol | endoplasmic reticulum | 1.14.13.70 | CYP51A1 | 11969204, 7946524
C-14 Sterol Reductase | H+ + NADPH + 4,4-dimethyl-5alpha-cholesta-8,14,24-trien-3beta-ol => NADP+ + 14-demethyllanosterol | endoplasmic reticulum | 1.3.1.70 | TM7SF2 | 16784888 Closed in the default model.
C-4 Sterol Methyl Oxidase (4, 4-Dimethylzymosterol) | 3 H+ + 3 NADPH + 3 O2 + 14-demethyllanosterol => 4 H2O + 3 NADP+ + 4alpha-carboxy-4beta-methyl-5alpha-cholesta-8,24-dien-3beta-ol | endoplasmic reticulum | 4.2.1.17 | MSMO1 | - Closed in the default model.
C-3 Sterol Dehydrogenase (4-Methylzymosterol) | NADP+ + 4alpha-carboxy-4beta-methyl-5alpha-cholesta-8,24-dien-3beta-ol => CO2 + H+ + NADPH + 3-keto-4-methylzymosterol | endoplasmic reticulum | - | NSDHL | 10710235, 14506130
C-4 Methyl Sterol Oxidase | NADP+ + O2 + 3-keto-4-methylzymosterol => CO2 + H+ + NADPH + Zymosterol Intermediate 2 | endoplasmic reticulum | - | NSDHL | - Closed in the default model.
C-3 Sterol Keto Reductase (Zymosterol) | H+ + NADPH + Zymosterol Intermediate 2 => NADP+ + zymosterol | endoplasmic reticulum | 4.2.1.17 | HSD17B4 | 12829805
3-Beta-Hydroxysteroid-Delta (8), Delta (7)-Isomerase | zymosterol => 5alpha-cholesta-7,24-dien-3beta-ol | endoplasmic reticulum | 5.3.3.5 | EBP | 10391219
Lathosterol Oxidase | H+ + NADPH + O2 + 5alpha-cholesta-7,24-dien-3beta-ol => 2 H2O + NADP+ + 7-dehydrodesmosterol | endoplasmic reticulum | 1.3.3.2 | SC5D | 10344195
7-Dehydrocholesterol Reductase | H+ + NADPH + 7-dehydrodesmosterol => NADP+ + desmosterol | endoplasmic reticulum | 1.3.1.21 | DHCR7 | 9465114
24-Dehydrocholesterol Reductase [Precursor] | FADH2 + desmosterol => cholesterol + FAD | endoplasmic reticulum | 2.3.1.42 | DHCR24 | 17984220, 19520779, 19520780 Closed in the default model.
Desmosterol Reductase | H+ + NADPH + desmosterol => cholesterol + NADP+ | endoplasmic reticulum | - | DHCR24 | 17015489, 18216769, 6833883, 11229876
Delta24-Sterol Reductase | H+ + NADPH + zymosterol => NADP+ + cholestenol | endoplasmic reticulum | 1.3.1.72 | DHCR24 | 12162789, 9291139, 9638657 Closed in the default model.
3-Beta-Hydroxysteroid-Delta (8), Delta (7)-Isomerase | cholestenol => lathosterol | endoplasmic reticulum | 5.3.3.5 | EBP | 10391219
Lathosterol Oxidase | H+ + NADPH + O2 + lathosterol => 2 H2O + NADP+ + provitamin D3 | endoplasmic reticulum | 1.3.3.2 | SC5D or CYP7A1 | 10344195
7-Dehydrocholesterol Reductase | H+ + NADPH + provitamin D3 => cholesterol + NADP+ | endoplasmic reticulum | 1.3.1.21 | DHCR7 | 15670717
Lanosterol D24-Reductase | NADP+ + lathosterol => H+ + NADPH + 5alpha-cholesta-7,24-dien-3beta-ol | endoplasmic reticulum | 1.3.1.72 | DHCR24 | 7946524 Closed in the default model.
5Alpha-Cholest-7-En-3Beta-Ol Delta7-Delta8-Isomerase | lathosterol <=> cholestenol | endoplasmic reticulum | 5.3.3.5 | EBP | 12133002, 4475632, 5810070
C-4 Methyl Sterol Oxidase | NAD+ + O2 + 3-keto-4-methylzymosterol => CO2 + H+ + NADH + Zymosterol Intermediate 2 | endoplasmic reticulum | - | MSMO1 or NSDHL | -
Hydroxysteroid (17-Beta) Dehydrogenase 7 | 3 H+ + NADP+ + 3-keto-4-methylzymosterol <=> NADPH + 4alpha-methylzymosterol | endoplasmic reticulum | 1.1.1.270 | HSD17B7 | 10544267, 12732193, 12829805
Biosynthesis of Steroids Enzyme Catalyzed | 2 H2O + 4alpha-methylzymosterol => CO2 + 6 H+ + zymosterol | endoplasmic reticulum | - | - | 11108725
C-3 Sterol Dehydrogenase (4-Methylzymosterol) | NAD+ + 4alpha-carboxy-4beta-methyl-5alpha-cholesta-8,24-dien-3beta-ol => CO2 + H+ + NADH + 3-keto-4-methylzymosterol | endoplasmic reticulum | - | NSDHL | 12829805 Closed in the default model.
4, 4-Dimethyl-5A-Cholesta-8, 24-Dien-3B-Ol:NADP+ D14-Oxidoreductase | NADP+ + 14-demethyllanosterol <=> H+ + NADPH + 4,4-dimethyl-5alpha-cholesta-8,14,24-trien-3beta-ol | endoplasmic reticulum | 1.3.1.70 | TM7SF2 | 11969204, 7946524
Methylsterol Monooxygenase | H+ + NADPH + 2 O2 + 14-demethyllanosterol => 2 H2O + NADP+ + 4alpha-carboxy-4beta-methyl-5alpha-cholesta-8,24-dien-3beta-ol | endoplasmic reticulum | 1.14.13.72 | - | 14653780, 6299366, 7430141
Farnesyl-Diphosphate:Farnesyl-Diphosphate Farnesyltransferase | 2 farnesyl-PP => PPi + presqualene-PP | endoplasmic reticulum | 2.5.1.21 | FDFT1 | 11108725, 1527001, 17180682, 7864626, 8509416 Closed in the default model.
Presqualene Diphosphate:Farnesyl-Diphosphate Farnesyltransferase | H+ + NADPH + presqualene-PP => NADP+ + PPi + squalene | endoplasmic reticulum | 2.5.1.21 | FDFT1 | 10449533, 1527001, 7864626, 8509416 Closed in the default model.
RE3180C | 3 24,25-dihydrolanosterol + CO2 => 2 H2O + 3 4,4-Dimethylcholesta-8(9),14-Dien-3Beta-Ol + 4 One Carbon Unit | cytosol | - | - | 11111101 Closed in the default model.
Delta14-Sterol Reductase | H+ + NADPH + 4,4-Dimethylcholesta-8(9),14-Dien-3Beta-Ol => 4,4-dimethyl-5alpha-cholesta-8-en-3-beta-ol + NADP+ | cytosol | 1.3.1.70 | TM7SF2 | 11111101 Closed in the default model.
RE3181C | CO2 + 3 lanosterol => 3 4,4-dimethyl-5alpha-cholesta-8,14,24-trien-3beta-ol + 2 H2O + 4 One Carbon Unit | cytosol | - | - | 11111101 Closed in the default model.
Hydrolysis of 1-Gamma-Linolenoyl-Cholesterol, Cholesterol-Ester (18:3, Delta 6, 9, 12) | H2O + 1-Gamma-Linolenoyl-Cholesterol, Cholesterol-Ester (18:3, Delta 6, 9, 12) => cholesterol + gamma-linolenate + H+ | lysosome | 3.1.1.13 | LIPA or CEL | 377822 Closed in the default model.
Hydrolysis of 1-Linoleoyl-Cholesterol, Cholesterol-Ester (18:2, Delta 9, 12) | H2O + 1-Linoleoyl-Cholesterol, Cholesterol-Ester (18:2, Delta 9, 12) => cholesterol + H+ + linoleate | lysosome | 3.1.1.13 | LIPA or CEL | 377822 Closed in the default model.
Hydrolysis of 1-Vaccenoyl-Cholesterol, Cholesterol-Ester (18:1, Delta 11) | H2O + 1-Vaccenoyl-Cholesterol, Cholesterol-Ester (18:1, Delta 11) => cholesterol + cis-vaccenic acid + H+ | lysosome | 3.1.1.13 | LIPA or CEL | 377822 Closed in the default model.
Hydrolysis of 1-Timnodnoyl-Cholesterol, Cholesterol-Ester (20:5, Delta 5, 8, 11, 14, 17) | H2O + 1-Timnodnoyl-Cholesterol, Cholesterol-Ester (20:5, Delta 5,8,11,14,17) => cholesterol + EPA + H+ | lysosome | 3.1.1.13 | LIPA or CEL | 377822 Closed in the default model.
Hydrolysis of Cholesteryl Arachidonate, Cholesterol-Ester (20:4, Delta 5, 8, 11, 14) | H2O + Cholesteryl Arachidonate, Cholesterol-Ester (20:4, Delta 5,8,11,14) => arachidonate + cholesterol + H+ | lysosome | 3.1.1.13 | LIPA or CEL | 377822 Closed in the default model.
Hydrolysis of Cholesteryl Docosahexanoate, Cholesterol-Ester (22:6, Delta 4, 7, 10, 13, 16, 19) | H2O + Cholesteryl Docosahexanoate, Cholesterol-Ester (22:6, Delta 4,7,10,13,16,19) => cholesterol + DHA + H+ | lysosome | 3.1.1.13 | LIPA or CEL | 377822 Closed in the default model.
Formation of Mevalonate-Lactone | (R)-mevalonate + H+ => H2O + Mevalonate-Lactone | cytosol | - | - | 11522061 Closed in the default model.

Genes: HMGCS1, MVD, GGPS1, FDPS, CYP27A1, DHCR24, AACS, HMGCL, HMGCLL1, ACAT2, HMGCR, TM7SF2, NSDHL, HSD17B4, MSMO1, DHCR7, EBP, IDI1, IDI2, CYP4F8, LSS, SC5D, CYP7A1, MVK, PMVK, SQLE, FDFT1, CYP51A1, HSD17B7, LIPA, CEL